Cardiolipin Biosynthesis CL(i-13:0/i-15:0/i-12:0/a-15:0) (SMP0057973, PW058898)

Organism: Homo sapiens
Category: Disease

Description:
Cardiolipin (CL) is an important component of the inner mitochondrial membrane where it constitutes about 20% of the total lipid composition. It is essential for the optimal function of numerous enzymes that are involved in mitochondrial energy metabolism. (Wikipedia) Cardiolipin biosynthesis occurs mainly in the mitochondria, but there also exists an alternative synthesis route for CDP-diacylglycerol that takes place in the endoplasmic reticulum. This second route may supplement this pathway. All membrane-localized enzymes are coloured dark green in the image. First, dihydroxyacetone phosphate (or glycerone phosphate) from glycolysis is used by the cytosolic enzyme glycerol-3-phosphate dehydrogenase [NAD(+)] to synthesize sn-glycerol 3-phosphate. Second, the mitochondrial outer membrane enzyme glycerol-3-phosphate acyltransferase esterifies an acyl-group to the sn-1 position of sn-glycerol 3-phosphate to form 1-acyl-sn-glycerol 3-phosphate (lysophosphatidic acid or LPA). Third, the enzyme 1-acyl-sn-glycerol-3-phosphate acyltransferase converts LPA into phosphatidic acid (PA or 1,2-diacyl-sn-glycerol 3-phosphate) by esterifying an acyl-group to the sn-2 position of the glycerol backbone. PA is then transferred to the inner mitochondrial membrane to continue cardiolipin synthesis. Fourth, magnesium-dependent phosphatidate cytidylyltransferase catalyzes the conversion of PA into CDP-diacylglycerol. Fifth, CDP-diacylglycerol--glycerol-3-phosphate 3-phosphatidyltransferase synthesizes phosphatidylglycerophosphate (PGP). Sixth, phosphatidylglycerophosphatase and protein-tyrosine phosphatase dephosphorylates PGP to form phosphatidylglycerol (PG). Last, cardiolipin synthase catalyzes the synthesis of cardiolipin by transferring a phosphatidyl group from a second CDP-diacylglycerol to PG. It requires a divalent metal cation cofactor. Newly synthesized cardiolipins undergo remodeling, a process carried out by the enzyme tafazzin. A mutated tafazzin gene disrupts this post-synthetic remodeling and causes Barth syndrome (BTHS), an X-linked human disease (PMID: 16973164). BTHS patients seem to lack acyl specificity and consequently, many potential cardiolipin species can exist (PMID: 16226238).

Steps:
1. NADH + Dihydroxyacetone phosphate + Hydrogen Ion => NAD + Glycerol 3-phosphate; catalysed by Glycerol-3-phosphate dehydrogenase [NAD(+)], cytoplasmic (GPD1)
2. Isotridecanoyl-CoA + Glycerol 3-phosphate => Coenzyme A + LPA(i-13:0/0:0); catalysed by Glycerol-3-phosphate acyltransferase 1, mitochondrial (GPAM)
3. LPA(i-13:0/0:0) + Isopentadecanoyl-CoA => Coenzyme A + PA(i-13:0/i-15:0); catalysed by 1-acyl-sn-glycerol-3-phosphate acyltransferase epsilon (AGPAT5)
4. PA(i-13:0/i-15:0) + Cytidine triphosphate => CDP-DG(i-13:0/i-15:0) + Pyrophosphate; catalysed by Phosphatidate cytidylyltransferase 2 (CDS2); EC 2.7.7.41
5. CDP-DG(i-13:0/i-15:0) + Glycerol 3-phosphate => Cytidine monophosphate + PGP(i-13:0/i-15:0); catalysed by CDP-diacylglycerol--glycerol-3-phosphate 3-phosphatidyltransferase, mitochondrial (PGS1); EC 2.7.8.5
6. Water + PGP(i-13:0/i-15:0) => PG(i-13:0/i-15:0) + Phosphate; catalysed by Phosphatidylglycerophosphatase and protein-tyrosine phosphatase 1 (PTPMT1)
7. PG(i-13:0/i-15:0) + CDP-DG(i-12:0/a-15:0) => Cytidine monophosphate + CL(i-13:0/i-15:0/i-12:0/a-15:0); catalysed by Cardiolipin synthase (CRLS1)

Linked pathways:
Glycolysis via Dihydroxyacetone phosphate

Proteins:
Phosphatidate cytidylyltransferase 2 (CDS2, O95674); Cardiolipin synthase (CRLS1, Q9UJA2); CDP-diacylglycerol--glycerol-3-phosphate 3-phosphatidyltransferase, mitochondrial (PGS1, Q32NB8); Glycerol-3-phosphate acyltransferase 1, mitochondrial (GPAM, Q9HCL2); Glycerol-3-phosphate dehydrogenase [NAD(+)], cytoplasmic (GPD1, P21695); Phosphatidylglycerophosphatase and protein-tyrosine phosphatase 1 (PTPMT1, Q8WUK0); 1-acyl-sn-glycerol-3-phosphate acyltransferase epsilon (AGPAT5, Q9NUQ2)

Metabolites:
CDP-DG(i-12:0/a-15:0); CDP-DG(i-13:0/i-15:0); CL(i-13:0/i-15:0/i-12:0/a-15:0); Coenzyme A; Cytidine monophosphate; Cytidine triphosphate; Dihydroxyacetone phosphate; Glycerol 3-phosphate; Hydrogen Ion; Isopentadecanoyl-CoA; Isotridecanoyl-CoA; LPA(i-13:0/0:0); NAD; NADH; PA(i-13:0/i-15:0); PG(i-13:0/i-15:0); PGP(i-13:0/i-15:0); Phosphate; Pyrophosphate; Water

References:
PMID 16678169, PMID 21173190, PMID 22409430, PMID 18238778, PMID 16460752, PMID 24549054, PMID 7772607, PMID 14702039, PMID 17974005